UDP-N-acetylmuramoyl-pentapeptide biosynthesis I (meso-diaminopimelate containing) in an organism or community that the file does not name
Subsystem of ecoli_k12 (kshitijtandon/fisabio-gapseq-workshop), a genome-scale metabolic model of an organism or community that the file does not name. It holds 10 reactions and 10 genes.

- L-Glutamate ⇌ D-Glutamate in the cytosol. glutamate racemase (EC 5.1.1.3), encoded by NP_417317.1 or NP_418402.2.
- ATP + D-Glutamate + UDP-N-acetylmuramoyl-L-alanine → Phosphate + H+ + ADP + UDP-N-acetylmuramoyl-L-alanyl-D-glutamate in the cytosol. UDP-N-acetylmuramoyl-L-alanine:D-glutamate ligase(ADP-forming) (EC 6.3.2.9), encoded by NP_414630.1.
- ATP + meso-2,6-Diaminopimelate + UDP-N-acetylmuramoyl-L-alanyl-D-glutamate → Phosphate + H+ + ADP + UDP-N-acetylmuramoyl-L-alanyl-D-gamma-glutamyl-meso-2-6-diaminopimelate in the cytosol. UDP-N-acetylmuramoyl-L-alanyl-D-glutamate:(L)-meso-2,6-diaminoheptanedioate gamma-ligase (ADP-forming) (EC 6.3.2.13), encoded by NP_414627.1.
- ATP + Ala-Ala + UDP-N-acetylmuramoyl-L-alanyl-D-gamma-glutamyl-meso-2-6-diaminopimelate → Phosphate + H+ + ADP + UDP-N-acetylmuramoyl-L-alanyl-D-glutamyl-6-carboxy-L-lysyl-D-alanyl- D-alanine in the cytosol. UDP-N-acetylmuramoyl-L-alanyl-D-glutamyl-meso-2,6-diaminoheptanedioate:D-alanyl-D-alanine ligase(ADP-forming) (EC 6.3.2.10), encoded by NP_414628.1.
- Phosphoenolpyruvate + UDP-N-acetylglucosamine → Phosphate + UDP-N-acetylglucosamine enolpyruvate in the cytosol. Phosphoenolpyruvate:UDP-N-acetyl-D-glucosamine 1-carboxyvinyl-transferase (EC 2.5.1.7), encoded by NP_417656.1.
- H+ + NADH + UDP-N-acetylglucosamine enolpyruvate → NAD + UDP-MurNAc in the cytosol. UDP-N-acetylmuramate:NADP+ oxidoreductase (EC 1.3.1.98, 1.1.1.158), encoded by NP_418403.1.
- ATP + L-Alanine + UDP-MurNAc → Phosphate + H+ + ADP + UDP-N-acetylmuramoyl-L-alanine in the cytosol. UDP-N-acetylmuramate:L-alanine ligase (ADP-forming) (EC 6.3.2.8), encoded by NP_414633.1.
- H+ + NADPH + UDP-N-acetylglucosamine enolpyruvate → NADP + UDP-MurNAc in the cytosol. UDP-N-acetylmuramate:NADP+ oxidoreductase (EC 1.3.1.98, 1.1.1.158), encoded by NP_418403.1.
- ATP + 2 D-Alanine → Phosphate + H+ + ADP + Ala-Ala in the cytosol. D-AlanineD-Alanine ligase (ADP-forming) (EC 6.3.2.4), encoded by NP_414634.1 or NP_414915.1.
- ATP + Ala-Ala + UDP-N-acetylmuramoyl-L-alanyl-D-glutamyl-L-lysine → Phosphate + H+ + ADP + UDP-N-acetylmuramoyl-L-alanyl-D-glutamyl-L-lysyl-D-alanyl-D-alanine in the cytosol. UDP-N-acetylmuramoyl-L-alanyl-D-glutamyl-L-lysine:alanyl-D-alanine ligase (ADP-forming) (EC 6.3.2.10), encoded by NP_414628.1.